Cardiolipin Biosynthesis CL(a-13:0/a-13:0/18:2(9Z,11Z)/i-12:0) (SMP0043650, PW044554)

Organism: Homo sapiens
Category: Disease

Description:
Cardiolipin (CL) is an important component of the inner mitochondrial membrane where it constitutes about 20% of the total lipid composition. It is essential for the optimal function of numerous enzymes that are involved in mitochondrial energy metabolism. (Wikipedia) Cardiolipin biosynthesis occurs mainly in the mitochondria, but there also exists an alternative synthesis route for CDP-diacylglycerol that takes place in the endoplasmic reticulum. This second route may supplement this pathway. All membrane-localized enzymes are coloured dark green in the image. First, dihydroxyacetone phosphate (or glycerone phosphate) from glycolysis is used by the cytosolic enzyme glycerol-3-phosphate dehydrogenase [NAD(+)] to synthesize sn-glycerol 3-phosphate. Second, the mitochondrial outer membrane enzyme glycerol-3-phosphate acyltransferase esterifies an acyl-group to the sn-1 position of sn-glycerol 3-phosphate to form 1-acyl-sn-glycerol 3-phosphate (lysophosphatidic acid or LPA). Third, the enzyme 1-acyl-sn-glycerol-3-phosphate acyltransferase converts LPA into phosphatidic acid (PA or 1,2-diacyl-sn-glycerol 3-phosphate) by esterifying an acyl-group to the sn-2 position of the glycerol backbone. PA is then transferred to the inner mitochondrial membrane to continue cardiolipin synthesis. Fourth, magnesium-dependent phosphatidate cytidylyltransferase catalyzes the conversion of PA into CDP-diacylglycerol. Fifth, CDP-diacylglycerol--glycerol-3-phosphate 3-phosphatidyltransferase synthesizes phosphatidylglycerophosphate (PGP). Sixth, phosphatidylglycerophosphatase and protein-tyrosine phosphatase dephosphorylates PGP to form phosphatidylglycerol (PG). Last, cardiolipin synthase catalyzes the synthesis of cardiolipin by transferring a phosphatidyl group from a second CDP-diacylglycerol to PG. It requires a divalent metal cation cofactor. Newly synthesized cardiolipins undergo remodeling, a process carried out by the enzyme tafazzin. A mutated tafazzin gene disrupts this post-synthetic remodeling and causes Barth syndrome (BTHS), an X-linked human disease (PMID: 16973164). BTHS patients seem to lack acyl specificity and consequently, many potential cardiolipin species can exist (PMID: 16226238).

Steps:
1. NADH + Dihydroxyacetone phosphate + Hydrogen Ion => NAD + Glycerol 3-phosphate; catalysed by Glycerol-3-phosphate dehydrogenase [NAD(+)], cytoplasmic (GPD1)
2. Anteisotridecanoyl-CoA + Glycerol 3-phosphate => Coenzyme A + LPA(a-13:0/0:0); catalysed by Glycerol-3-phosphate acyltransferase 1, mitochondrial (GPAM)
3. Anteisotridecanoyl-CoA + LPA(a-13:0/0:0) => Coenzyme A + PA(a-13:0/a-13:0); catalysed by 1-acyl-sn-glycerol-3-phosphate acyltransferase epsilon (AGPAT5)
4. Cytidine triphosphate + PA(a-13:0/a-13:0) => CDP-DG(a-13:0/a-13:0) + Pyrophosphate; catalysed by Phosphatidate cytidylyltransferase 2 (CDS2); EC 2.7.7.41
5. CDP-DG(a-13:0/a-13:0) + Glycerol 3-phosphate => Cytidine monophosphate + PGP(a-13:0/a-13:0); catalysed by CDP-diacylglycerol--glycerol-3-phosphate 3-phosphatidyltransferase, mitochondrial (PGS1); EC 2.7.8.5
6. Water + PGP(a-13:0/a-13:0) => Phosphate + PG(a-13:0/a-13:0); catalysed by Phosphatidylglycerophosphatase and protein-tyrosine phosphatase 1 (PTPMT1)
7. CDP-DG(18:2(9Z,11Z)/i-12:0) + PG(a-13:0/a-13:0) => Cytidine monophosphate + CL(a-13:0/a-13:0/18:2(9Z,11Z)/i-12:0); catalysed by Cardiolipin synthase (CRLS1)

Linked pathways:
Glycolysis via Dihydroxyacetone phosphate

Proteins:
Phosphatidate cytidylyltransferase 2 (CDS2, O95674); Cardiolipin synthase (CRLS1, Q9UJA2); CDP-diacylglycerol--glycerol-3-phosphate 3-phosphatidyltransferase, mitochondrial (PGS1, Q32NB8); Glycerol-3-phosphate acyltransferase 1, mitochondrial (GPAM, Q9HCL2); Glycerol-3-phosphate dehydrogenase [NAD(+)], cytoplasmic (GPD1, P21695); Phosphatidylglycerophosphatase and protein-tyrosine phosphatase 1 (PTPMT1, Q8WUK0); 1-acyl-sn-glycerol-3-phosphate acyltransferase epsilon (AGPAT5, Q9NUQ2)

Metabolites:
Anteisotridecanoyl-CoA; CDP-DG(18:2(9Z,11Z)/i-12:0); CDP-DG(a-13:0/a-13:0); CL(a-13:0/a-13:0/18:2(9Z,11Z)/i-12:0); Coenzyme A; Cytidine monophosphate; Cytidine triphosphate; Dihydroxyacetone phosphate; Glycerol 3-phosphate; Hydrogen Ion; LPA(a-13:0/0:0); NAD; NADH; PA(a-13:0/a-13:0); PG(a-13:0/a-13:0); PGP(a-13:0/a-13:0); Phosphate; Pyrophosphate; Water

References:
PMID 16678169, PMID 21173190, PMID 22409430, PMID 18238778, PMID 16460752, PMID 24549054, PMID 7772607, PMID 14702039, PMID 17974005